NP_bin_55_pep (JianfengLiu1/Biohydrogen_GEMs_iMeta): Purine and Pyrimidine Biosynthesis
Organism: an organism or community that the file does not name
14 reactions and 9 genes.
The model file names no subsystems; reactions are grouped by the subsystem or pathway that their identifiers have in BiGG, VMH, KEGG or MetaCyc, so a group may be only a fragment of its pathway.

1. Aspartate carbamoyltransferase, EC 2.1.3.2
   L-Aspartate + Carbamoyl phosphate => N-Carbamoyl-L-aspartate + H+ + Phosphate  (cytosol)
   Genes: NP_bin_55_GM000272 or NP_bin_55_GM000708

2. Dihydroorotase, EC 3.5.2.3
   (S)-Dihydroorotate + H2O <=> N-Carbamoyl-L-aspartate + H+  (cytosol)
   Genes: NP_bin_55_GM000708

3. IMP cyclohydrolase, EC 2.1.2.3, 3.5.4.10
   H2O + IMP <=> 5-Formamido-1-(5-phospho-D-ribosyl)imidazole-4-carboxamide  (cytosol)
   Genes: NP_bin_55_GM001131

4. Phosphoribosylaminoimidazolecarboxamide formyltransferase, EC 2.1.2.3
   10-Formyltetrahydrofolate + 5-Amino-1-(5-Phospho-D-ribosyl)imidazole-4-carboxamide <=> 5-Formamido-1-(5-phospho-D-ribosyl)imidazole-4-carboxamide + 5,6,7,8-Tetrahydrofolate  (cytosol)
   Genes: NP_bin_55_GM001131

5. Phosphoribosylglycinamide formyltransferase, EC 2.1.2.2
   10-Formyltetrahydrofolate + N1-(5-Phospho-D-ribosyl)glycinamide <=> N2-Formyl-N1-(5-phospho-D-ribosyl)glycinamide + H+ + 5,6,7,8-Tetrahydrofolate  (cytosol)
   Genes: NP_bin_55_GM000896

6. IMP dehydrogenase, EC 1.1.1.205
   H2O + IMP + Nicotinamide adenine dinucleotide => H+ + Nicotinamide adenine dinucleotide - reduced + Xanthosine 5'-phosphate  (cytosol)

7. Orotidine-5'-phosphate decarboxylase, EC 4.1.1.23
   H+ + Orotidine 5'-phosphate => CO2 + UMP  (cytosol)
   Genes: NP_bin_55_GM000073

8. Orotate phosphoribosyltransferase, EC 2.4.2.10
   Orotidine 5'-phosphate + Diphosphate <=> Orotate + 5-Phospho-alpha-D-ribose 1-diphosphate  (cytosol)
   Genes: NP_bin_55_GM000075

9. Glutamine phosphoribosyldiphosphate amidotransferase, EC 2.4.2.14
   L-Glutamine + H2O + 5-Phospho-alpha-D-ribose 1-diphosphate => L-Glutamate + Diphosphate + 5-Phospho-beta-D-ribosylamine  (cytosol)
   Genes: NP_bin_55_GM000832

10. Phosphoribosylglycinamide synthase, EC 6.3.4.13
   ATP + Glycine + 5-Phospho-beta-D-ribosylamine <=> ADP + N1-(5-Phospho-D-ribosyl)glycinamide + H+ + Phosphate  (cytosol)
   Genes: NP_bin_55_GM000896

11. Phosphoribosylaminoimidazole synthase, EC 6.3.3.1
   ATP + 2-(Formamido)-N1-(5-phospho-D-ribosyl)acetamidine => ADP + 5-amino-1-(5-phospho-D-ribosyl)imidazole + H+ + Phosphate  (cytosol)
   Genes: NP_bin_55_GM000896

12. Phosphoribosylaminoimidazolesuccinocarboxamide synthase, EC 6.3.2.6
   5-amino-1-(5-phospho-D-ribosyl)imidazole-4-carboxylate + L-Aspartate + ATP => (S)-2-[5-Amino-1-(5-phospho-D-ribosyl)imidazole-4-carboxamido]succinate + ADP + H+ + Phosphate  (cytosol)
   Genes: NP_bin_55_GM000167

13. Adenylosuccinate lyase, EC 4.3.2.2
   (S)-2-[5-Amino-1-(5-phospho-D-ribosyl)imidazole-4-carboxamido]succinate <=> 5-Amino-1-(5-Phospho-D-ribosyl)imidazole-4-carboxamide + Fumarate  (cytosol)

14. Fumarate dependent DHORD, EC 1.3.98.1
   (S)-Dihydroorotate + Fumarate => Orotate + Succinate  (cytosol)
   Genes: NP_bin_55_GM000798

Genes: NP_bin_55_GM001131, NP_bin_55_GM000272, NP_bin_55_GM000708, NP_bin_55_GM000798, NP_bin_55_GM000896, NP_bin_55_GM000832, NP_bin_55_GM000073, NP_bin_55_GM000075, NP_bin_55_GM000167